Oleic Acid Oxidation (SMP0467310)

Organism: Subdoligranulum variabile DSM 15176
Category: Metabolite Pathway / Metabolic
Propagated by homology from SMP0002039

Description:
The process of oleic acid B-oxidation starts with a 2-trans,5-cis-tetradecadienoyl-CoA that can be either be processed by an enoyl-CoA hydratase by interacting with a water molecules resulting in a 3-hydroxy-5-cis-tetradecenoyl-CoA, which can be oxidized in the fatty acid beta-oxidation. On the other hand 2-trans,5-cis-tetradecadienoyl-CoA can become a 3-trans,5-cis-tetradecadienoyl-CoA through a isomerase. This results interact with a water molecule through a acyl-CoA thioesterase resulting in a hydrogen ion, a coenzyme A and a 3,5-tetradecadienoate